. (ModelSEED/MicrobiomeNotebooks): genome-scale metabolic model of Parabacteroides sp. D13
File Parabacteroides-sp-D13-MAF-2 in the GitHub repository ModelSEED/MicrobiomeNotebooks.

The model has 1261 reactions, 1213 metabolites and 930 genes. Metabolites by compartment: cytosol 1138, extracellular 75.
The model file names no subsystems; reactions are grouped by the subsystem or pathway that their identifiers have in BiGG, VMH, KEGG or MetaCyc, so a group may be only a fragment of its pathway.

Subsystems (reactions, genes):
- Reactions with no subsystem: 318, 291
- Transport: 83, 92
- Exchange and demand reactions: 79, 0
- Purine metabolism: 70, 56
- Pyrimidine metabolism: 57, 33
- Fatty acid biosynthesis: 38, 39
- Porphyrin and chlorophyll metabolism: 30, 20
- Arginine and proline metabolism: 26, 25
- Galactose metabolism: 26, 32
- Glycine, serine and threonine metabolism: 24, 25
- Phenylalanine, tyrosine and tryptophan biosynthesis: 19, 17
- Glycolysis / Gluconeogenesis: 18, 31
- Alanine, aspartate and glutamate metabolism: 18, 36
- Folate biosynthesis: 17, 20
- Cysteine and methionine metabolism: 17, 19
- Amino sugar and nucleotide sugar metabolism: 16, 24
- Histidine metabolism: 15, 14
- Nicotinate and nicotinamide metabolism: 15, 13
- Lysine biosynthesis: 14, 10
- Valine, leucine and isoleucine biosynthesis: 14, 10
- Pentose phosphate pathway: 14, 19
- Fructose and mannose metabolism: 13, 15
- Pantothenate and CoA biosynthesis: 13, 10
- Terpenoid backbone biosynthesis: 12, 8
- Lipopolysaccharide biosynthesis: 12, 22
- Starch and sucrose metabolism: 11, 18
- Methane metabolism: 11, 7
- Vitamin B6 metabolism: 10, 10
- Pentose and glucuronate interconversions: 10, 12
- Riboflavin metabolism: 10, 5
- One carbon pool by folate: 10, 11
- Glycerophospholipid metabolism: 10, 6
- Pyruvate metabolism: 10, 18
- Citrate cycle (TCA cycle): 9, 15
- Thiamine metabolism: 9, 7
- biotin biosynthesis I: 9, 7
- Streptomycin biosynthesis: 8, 17
- Fatty Acid Degradation: 8, 1
- Ubiquinone and other terpenoid-quinone biosynthesis: 8, 13
- Peptidoglycan biosynthesis: 7, 6
- Propanoate metabolism: 7, 10
- Glyoxylate and dicarboxylate metabolism: 7, 11
- Valine, leucine and isoleucine degradation: 6, 8
- Biotin metabolism: 6, 6
- methanofuran biosynthesis: 6, 0
- Phenylalanine metabolism: 4, 10
- Lysine degradation: 4, 2
- Glycerolipid metabolism: 4, 6
- Benzoate degradation: 4, 2
- archaetidylserine and archaetidylethanolamine biosynthesis: 4, 0
- superpathway of chorismate metabolism: 3, 3
- Inositol phosphate metabolism: 3, 3
- Nitrogen metabolism: 3, 2
- D-Glutamine and D-glutamate metabolism: 3, 4
- Sulfur metabolism: 3, 8
- beta-Alanine metabolism: 3, 3
- Tryptophan metabolism: 3, 1
- Taurine and hypotaurine metabolism: 2, 2
- Phosphonate and phosphinate metabolism: 2, 2
- Carbon fixation in photosynthetic organisms: 2, 4
- Aminobenzoate degradation: 2, 6
- Lipoic acid metabolism: 2, 1
- Butanoate metabolism: 2, 10
- Tyrosine metabolism: 2, 1
- D-Alanine metabolism: 2, 2
- aerobic respiration I (cytochrome c): 2, 4
- long-chain fatty acid activation: 2, 9
- coenzyme M biosynthesis I: 2, 0
- archaetidylinositol biosynthesis: 2, 0
- superpathway of (Kdo)2-lipid A biosynthesis: 1, 1
- spermine and spermidine degradation I: 1, 1
- poly(ribitol phosphate) wall teichoic acid biosynthesis I (B. subtilis): 1, 1
- Steroid hormone biosynthesis: 1, 13
- L-lysine biosynthesis I: 1, 1
- glycerol degradation I: 1, 1
- superoxide radicals degradation: 1, 1
- rubber biosynthesis: 1, 1
- Glutathione metabolism: 1, 9
- heterolactic fermentation: 1, 1
- superpathway of methylglyoxal degradation: 1, 1
- acetoin degradation: 1, 1
- enterobacterial common antigen biosynthesis: 1, 6
- phenylmercury acetate degradation: 1, 1
- pyruvate to cytochrome bo oxidase electron transfer: 1, 1
- Carbon fixation pathways in prokaryotes: 1, 2
- Caprolactam degradation: 1, 2
- Styrene degradation: 1, 1
- trehalose biosynthesis I: 1, 1
- superpathway of histidine, purine, and pyrimidine biosynthesis: 1, 1
- 9-decynoate biosynthesis: 1, 9
- sedoheptulose bisphosphate bypass: 1, 3
- superpathway of purine nucleotides de novo biosynthesis II: 1, 1
- pentose phosphate pathway (oxidative branch) I: 1, 1
- Sphingolipid metabolism: 1, 1
- lactate biosynthesis (archaea): 1, 1
- pyruvate fermentation to acetate and lactate I: 1, 1
- S-methyl-5'-thioadenosine degradation III: 1, 1
- superpathway of branched chain amino acid biosynthesis: 1, 1
- ATP biosynthesis: 1, 7
- superpathway of fucose and rhamnose degradation: 1, 1
- thiamine diphosphate biosynthesis I (E. coli): 1, 1
- biotin biosynthesis II: 1, 1
- methylerythritol phosphate pathway I: 1, 1
- UDP-N-acetyl-beta-L-fucosamine biosynthesis: 1, 1
- mycobacterial sulfolipid biosynthesis: 1, 1
- Entner-Doudoroff pathway III (semi-phosphorylative): 1, 1
- thioredoxin pathway: 1, 1
- autoinducer AI-2 degradation: 1, 1
- glycogen degradation I: 1, 2
- thiazole component of thiamine diphosphate biosynthesis I: 1, 1
- tetrahydromethanopterin biosynthesis: 1, 1
- phosphopantothenate biosynthesis III (archaebacteria): 1, 1
- aminopropanol phosphate biosynthesis II: 1, 0
- L-lysine degradation VII: 1, 0
- superpathway of glycosphingolipids biosynthesis: 1, 0

Biomass reaction GramNegativeBiomass: 0.0332 DNA + 0.6256 Protein + 0.2202 mRNA + 0.00548423 CoM + 0.00548423 5-O-({[(2S)-1-{[(1S)-1-carboxylato-4-{[(1S)-1-carboxylato-4-{[(1S)-1,3-dicarboxylatopropyl]amino}-4-oxobutyl]amino}-4-oxobutyl]amino}-1-oxopropan-2-yl]oxy}phosphinato)-1-deoxy-1-(8-hydroxy-2,4-dioxo-2H-pyrimido[4,5-b]quinolin-3-id-10(4H)-yl)-D-ribitol + 0.00548423 Calomide + 0.00548423 HTP + 0.00548423 Tetrahydrofolate + 0.00548423 Acetyl-CoA + 0.00548423 CoA + 0.00548423 NAD + 0.00548423 NADH + 0.00548423 NADP + 0.00548423 NADPH + 0.00548423 Succinyl-CoA + 0.00548423 methanofuran b + 0.00548423 Putrescine + 0.00548423 Spermidine + 0.00548423 ACP + 0.0106068 2,3-bis-O-geranylgeranyl-sn-glycero-1-phosphoethanolamine + 0.0106068 (2S)-2,3-bis{[(3R,7R,11R)-3,7,11,15-tetramethylhexadecyl]oxy}propyl (1S,2R,3S,4S,5R,6R)-2,3,4,6-tetrahydroxy-5-(phosphonatooxy)cyclohexyl phosphate + 0.0106068 2,3-O-diphytanyl-sn-glycero-1-phospho-myo-inositol + 0.0106068 2,3-O-phytanyl-sn-glycero-1-phosphoethanolamine + 0.0106068 (2S,8S,12E,16E,20E)-2-azaniumyl-13,17,21,25-tetramethyl-5-oxido-8-{[(2E,6E,10E)-3,7,11,15-tetramethylhexadeca-2,6,10,14-tetraen-1-yl]oxy}-4,6,10-trioxa-5-phosphahexacosa-12,16,20,24-tetraen-1-oate 5-oxide + 0.0106068 (2S,8S,13R,17R,21R)-2-azaniumyl-13,17,21,25-tetramethyl-5-oxido-8-{[(3R,7R,11R)-3,7,11,15-tetramethylhexadecyl]oxy}-4,6,10-trioxa-5-phosphahexacosan-1-oate 5-oxide + 0.00432681 UDP-glucose + 0.00432681 UDP-galactose + 0.00432681 UDP-N-acetyl-D-galactosamine + 0.00432681 UDPglucuronate + 40 ATP + 40 H2O => 0.00548423 Dimethylbenzimidazole + 0.00548423 Cobinamide + 39.9945 ADP + 0.00548423 apo-ACP + 39.9945 Phosphate + 40 H+ + Biomass